A KEGG organism pathway
Organism: Chitinophaga sp. 180180018-2 (Prokaryotes > Bacteria > Bacteroidota > Chitinophaga)
Genes are placed on KEGG's reference pathway by orthology. The organism may not use every step.
Only part of this genome's gene assignments is listed here.

[Reactions]
trans,trans-Farnesyl diphosphate => Pentalenene. trans,trans-Farnesyl diphosphate <=> Pentalenene + Diphosphate (R02305, EC 4.2.3.7). Catalysed by pentalenene synthase: UNH65_20535, UNH65_25745.
Anthraniloyl-CoA => 2-Methylquinolin-4-ol. Anthraniloyl-CoA + 2 Malonyl-CoA <=> 2-Methylquinolin-4-ol + 3 CO2 + 3 CoA (R12049, EC 2.3.1.-). Catalysed by acyl carrier protein: UNH65_24590.
N-[(2S)-2-Amino-2-carboxyethyl]-L-glutamate => L-2,3-Diaminopropanoate. N-[(2S)-2-Amino-2-carboxyethyl]-L-glutamate + NAD+ + H2O <=> 2-Oxoglutarate + L-2,3-Diaminopropanoate + NADH + H+ (R11655, EC 1.5.1.51). Catalysed by N-[(2S)-2-amino-2-carboxyethyl]-L-glutamate dehydrogenase: sbnB (UNH65_10630).

The pathway described above: Biosynthesis of various antibiotics - Chitinophaga sp. 180180018-2
KEGG pathway chii00998
Class: Metabolism > Biosynthesis of other secondary metabolites
